384638.0 (lanl/friendlyNets): Purine metabolism
Organism: [Bacteroides] pectinophilus
57 reactions and 40 genes.
The model file names no subsystems; reactions are grouped by the subsystem or pathway that their identifiers have in BiGG, VMH, KEGG or MetaCyc, so a group may be only a fragment of its pathway.

reaction | equation | compartment | EC | gene rule | PMID
XTP pyrophosphohydrolase | XTP + H2O => XMP + PPi + 2 H+ | cytosol | 3.6.1.-, 3.6.1.19, 3.6.1.66 | UWN95289.1 | -
Xanthosine-5'-phosphate:L-glutamine amido-ligase (AMP-forming) | H2O + ATP + L-Glutamine + XMP => PPi + AMP + L-Glutamate + 3 H+ + GMP | cytosol | 6.3.5.2 | UWN96205.1 or UWN96205.1 | -
Guanosine 5'-monophosphate phosphohydrolase | GMP + H2O => Guanosine + Phosphate | cytosol | 3.1.3.5 | UWN94883.1 | -
guanosine:phosphate alpha-D-ribosyltransferase | Phosphate + Guanosine <=> Guanine + Ribose 1-phosphate | cytosol | 2.4.2.1, 2.4.2.15 | UWN94478.1 | -
GMP:diphosphate 5-phospho-alpha-D-ribosyltransferase | PRPP + Guanine => PPi + H+ + GMP | cytosol | 2.4.2.22, 2.4.2.7, 2.4.2.8 | UWN96088.1 | -
ATP:GMP phosphotransferase | ATP + H+ + GMP <=> ADP + GDP | cytosol | 2.7.4.8 | UWN94680.1 or UWN95752.1 | -
Deoxyguanosine:orthophosphate ribosyltransferase | Phosphate + Deoxyguanosine <=> Guanine + deoxyribose-1-phosphate | cytosol | 2.4.2.1, 2.4.2.4 | UWN94478.1 | -
Deoxyadenosine:orthophosphate ribosyltransferase | Deoxyadenosine + Phosphate <=> Adenine + deoxyribose-1-phosphate | cytosol | 2.4.2.1 | UWN94478.1 | -
AMP:diphosphate phospho-D-ribosyltransferase | PRPP + Adenine => PPi + AMP + H+ | cytosol | 2.4.2.7, 2.4.2.8 | UWN94891.1 | -
Adenosine:phosphate alpha-D-ribosyltransferase | Adenosine + Phosphate <=> Adenine + Ribose 1-phosphate | cytosol | 2.4.2.1 | UWN94478.1 | -
inosine:phosphate alpha-D-ribosyltransferase | Inosine + Phosphate <=> Ribose 1-phosphate + HYXN | cytosol | 2.4.2.1, 2.4.2.15 | UWN94478.1 | -
IMP:diphosphate phospho-D-ribosyltransferase | PRPP + HYXN => PPi + IMP + H+ | cytosol | 2.4.2.8 | UWN96088.1 | -
IMP:L-aspartate ligase (GDP-forming) | GTP + L-Aspartate + IMP => Phosphate + GDP + 2 H+ + Adenylosuccinate | cytosol | 6.3.4.4 | UWN96147.1 or UWN95045.1 | -
N6-(1,2-dicarboxyethyl)AMP AMP-lyase (fumarate-forming) | Adenylosuccinate <=> AMP + Fumarate | cytosol | 4.3.2.2 | UWN96902.1 or UWN96902.1 | -
1-(5'-Phosphoribosyl)-5-amino-4-(N-succinocarboxamide)-imidazole AMP-lyase | SAICAR <=> H+ + Fumarate + AICAR | cytosol | 4.3.2.2 | UWN96902.1 | -
1-(5'-Phosphoribosyl)-5-amino-4-imidazolecarboxamide:pyrophosphate phosphoribosyltransferase | AICAR + PPi + H+ <=> 5-Amino-4-imidazolecarboxyamide + PRPP | cytosol | 2.4.2.7 | UWN94891.1 | -
5-phosphoribosylamine:diphosphate phospho-alpha-D-ribosyltransferase (glutamate-amidating) | H2O + L-Glutamine + PRPP => 5-Phosphoribosylamine + PPi + L-Glutamate + H+ | cytosol | 2.4.2.14 | UWN95124.1 | -
5-Phospho-D-ribosylamine:glycine ligase (ADP-forming) | ATP + Glycine + 5-Phosphoribosylamine => ADP + Phosphate + H+ + GAR | cytosol | 6.3.4.13 | UWN96810.1 | -
10-Formyltetrahydrofolate:5'-phosphoribosylglycinamide formyltransferase | 10-Formyltetrahydrofolate + GAR <=> H+ + Tetrahydrofolate + N-Formyl-GAR | cytosol | 2.1.2.2 | UWN96809.1 | -
10-Formyltetrahydrofolate:5'-phosphoribosyl-5-amino-4-imidazolecarboxamide formyltransferase | 10-Formyltetrahydrofolate + AICAR <=> Tetrahydrofolate + FAICAR | cytosol | 2.1.2.3 | UWN96883.1 | -
IMP 1,2-hydrolase (decyclizing) | H2O + IMP <=> FAICAR | cytosol | 2.1.2.3, 3.5.4.10 | UWN96882.1 | -
5'-Phosphoribosylformylglycinamide:L-glutamine amido-ligase (ADP-forming) | H2O + ATP + L-Glutamine + N-Formyl-GAR => ADP + Phosphate + L-Glutamate + H+ + 5'-Phosphoribosylformylglycinamidine | cytosol | 6.3.5.3 | UWN94955.1 and UWN94955.1 | -
2-(Formamido)-N1-(5-phosphoribosyl)acetamidine cyclo-ligase (ADP-forming) | 5'-Phosphoribosylformylglycinamidine + ATP => AIR + ADP + Phosphate + H+ | cytosol | 6.3.3.1 | UWN96808.1 | -
XMP:pyrophosphate phosphoribosyltransferase | PRPP + XAN => PPi + H+ + XMP | cytosol | 2.4.2.22, 2.4.2.8 | UWN95057.1 | -
Xanthosine 5'-phosphate phosphohydrolase | H2O + XMP => Xanthosine + Phosphate | cytosol | 3.1.3.5 | UWN94883.1 | -
Xanthosine:orthophosphate ribosyltransferase | Phosphate + Xanthosine <=> XAN + Ribose 1-phosphate | cytosol | 2.4.2.-, 2.4.2.1 | UWN94478.1 | -
IMP:NAD+ oxidoreductase | H2O + NAD + IMP <=> NADH + H+ + XMP | cytosol | 1.1.1.205 | UWN95024.1 | -
Inosine 5'-monophosphate phosphohydrolase | H2O + IMP => Phosphate + Inosine | cytosol | 3.1.3.5, 3.1.3.99 | UWN94883.1 | -
Deoxyinosine:orthophosphate ribosyltransferase | Deoxyinosine + Phosphate <=> HYXN + deoxyribose-1-phosphate | cytosol | 2.4.2.1, 2.4.2.4 | UWN94478.1 | -
guanosine-3',5'-bis(diphosphate) 3'-diphosphohydrolase | Guanosine 3',5'-bis(diphosphate) + H2O => PPi + GDP | cytosol | 3.1.7.2 | UWN97116.1 | -
Inosine 5'-triphosphate pyrophosphohydrolase | ITP + H2O => PPi + 2 H+ + IMP | cytosol | 3.6.1.-, 3.6.1.19, 3.6.1.8 | UWN95289.1 | -
ATP:AMP phosphotransferase | ATP + AMP + H+ <=> 2 ADP | cytosol | 2.7.4.3 | UWN95361.1 | -
2'-Deoxyguanosine 5'-triphosphate:oxydized-thioredoxin 2'-oxidoreductase | GTP + trdrd => H2O + dGTP + trdox | cytosol | 1.17.4.2 | UWN96822.1 or UWN95328.1 | -
dGTP:pyruvate 2-O-phosphotransferase | dGTP + Pyruvate <=> dGDP + Phosphoenolpyruvate + H+ | cytosol | 2.7.1.40 | UWN94663.1 | -
dATP:pyruvate 2-O-phosphotransferase | Pyruvate + dATP <=> Phosphoenolpyruvate + H+ + dADP | cytosol | 2.7.1.40 | UWN94663.1 | -
ATP:dAMP phosphotransferase | dAMP + ATP + H+ <=> ADP + dADP | cytosol | 2.7.4.11, 2.7.4.3 | UWN95361.1 | -
ATP:(d)GMP phosphotransferase | ATP + H+ + dGMP <=> ADP + dGDP | cytosol | 2.7.4.12, 2.7.4.8 | UWN94680.1 | -
dGTP triphosphohydrolase | H2O + dGTP <=> Deoxyguanosine + Triphosphate | cytosol | 3.1.5.1 | UWN95329.1 | -
2'-Deoxyguanosine 5'-triphosphate diphosphohydrolase | H2O + dGTP => PPi + 2 H+ + dGMP | cytosol | 3.6.1.-, 3.6.1.19 | UWN96081.1 | -
2'-Deoxyguanosine 5'-monophosphate phosphohydrolase | dGMP + H2O => Deoxyguanosine + Phosphate | cytosol | 3.1.3.5 | UWN94883.1 | -
P1,P4-bis(5'-adenosyl)-tetraphosphate adenylohydrolase | AppppA + H2O <=> ATP + AMP + H+ | cytosol | 3.6.1.17, 3.6.1.61 | UWN94559.1 | -
5-carboxyamino-1-(5-phospho-D-ribosyl)imidazole carboxymutase | 5-phosphoribosyl-5-carboxyaminoimidazole <=> 5'-Phosphoribosyl-4-carboxy-5-aminoimidazole | cytosol | 5.4.99.18 | UWN96807.1 | -
1-(5-Phosphoribosyl)-5-amino-4-carboxyimidazole:L-aspartate ligase (ADP-forming) | 5'-Phosphoribosyl-4-carboxy-5-aminoimidazole + ATP + L-Aspartate => SAICAR + ADP + Phosphate + H+ | cytosol | 6.3.2.6 | UWN95125.1 | -
ADPribose ribophosphohydrolase | ADPribose + H2O => AMP + 2 H+ + ribose-5-phosphate | cytosol | 3.6.1.-, 3.6.1.13, 3.6.1.21 | UWN95651.1 or UWN96874.1 | -
ATP:sulfate adenylyltransferase | ATP + Sulfate => PPi + APS | cytosol | 2.7.7.4 | UWN96580.1 or UWN96579.1 | -
GTP:pyruvate 2-O-phosphotransferase | Pyruvate + GTP => GDP + Phosphoenolpyruvate + H+ | cytosol | 2.7.1.40 | UWN94663.1 | -
ATP:GTP 3'-diphosphotransferase | ATP + GTP => Guanosine 5'-triphosphate,3'-diphosphate + AMP + 2 H+ | cytosol | 2.7.6.5 | UWN97116.1 or UWN97181.1 or UWN94903.1 | -
GTP phosphohydrolase (vesicle-releasing) | H2O + GTP => Phosphate + GDP + H+ | cytosol | 3.6.1.15, 3.6.1.5, 3.6.5.1 | UWN96980.1 | -
2'-Deoxyadenosine 5'-monophosphate phosphohydrolase | H2O + dAMP => Phosphate + Deoxyadenosine | cytosol | 3.1.3.5 | UWN94883.1 | -
GTP diphosphohydrolase (diphosphate-forming) | H2O + GTP => PPi + 2 H+ + GMP | cytosol | 3.6.1.19, 3.6.1.8 | UWN96081.1 | -
2'-Deoxyguanosine 5'-diphosphate:oxidized-thioredoxin 2'-oxidoreductase | GDP + trdrd => H2O + dGDP + trdox | cytosol | 1.17.4.1 | UWN96301.1 or UWN96586.1 | -
ATP:carbamate phosphotransferase | ATP + CO2 + NH3 <=> ADP + 2 H+ + Carbamoylphosphate | cytosol | 2.7.2.2 | UWN94519.1 | -
ATP diphosphohydrolase (diphosphate-forming) | H2O + ATP => PPi + AMP + 2 H+ | cytosol | 3.6.1.8 | UWN96081.1 | -
2'-Deoxyinosine-5'-triphosphate pyrophosphohydrolase | dITP + H2O => dIMP + PPi + 2 H+ | cytosol | 3.6.1.-, 3.6.1.19 | UWN95289.1 | -
2'-Deoxyadenosine 5'-triphosphate:oxydized-thioredoxin 2'-oxidoreductase | ATP + trdrd => H2O + dATP + trdox | cytosol | 1.17.4.2 | UWN96822.1 or UWN95328.1 | -
rxn04457 | 5-Hydroxy-2-oxo-4-ureido-2,5-dihydro-1H-imidazole-5-carboxylate => (R)-Allantoin + CO2 | cytosol | - | - | -
ATP:GDP phosphotransferase | ATP + GDP => ADP + GTP | cytosol | 2.7.4.6 | - | -

Genes: UWN96088.1, UWN94478.1, UWN96902.1, UWN94891.1, UWN95289.1, UWN97116.1, UWN95361.1, UWN94883.1, UWN94663.1, UWN96205.1, UWN96822.1, UWN95328.1, UWN95124.1, UWN96147.1, UWN95045.1, UWN95329.1, UWN94680.1, UWN94559.1, UWN95125.1, UWN95057.1, UWN96882.1, UWN96807.1, UWN95651.1, UWN96874.1, UWN96810.1, UWN96580.1, UWN96579.1, UWN97181.1, UWN94903.1, UWN96808.1, UWN96883.1, UWN95024.1, UWN96980.1, UWN96081.1, UWN94955.1, UWN96301.1, UWN96586.1, UWN94519.1, UWN96809.1, UWN95752.1